iAH991 (opencobra/cobratoolbox): genome-scale metabolic model of Bacteroides thetaiotaomicron VPI-5482
File iAH991.mat in the GitHub repository opencobra/cobratoolbox.

The model has 1488 reactions, 1152 metabolites and 991 genes. Metabolites by compartment: cytosol 882, extracellular space 270.

Subsystems (reactions, genes):
- exchange/demand reaction: 276, 0
- Transport, Extracellular: 161, 84
- Cell Envelope Biosynthesis: 138, 36
- Glycerophospholipid Metabolism: 132, 37
- Cofactor and Prosthetic Group Biosynthesis: 90, 72
- Nucleotide Salvage Pathway: 78, 31
- Alternate Carbon Metabolism: 58, 79
- Plant Polysaccharide Degradation: 51, 126
- Peptide Degradation: 30, 19
- Glycosaminoglycan Degradation: 29, 65
- Central Metabolism: 28, 58
- Purine and Pyrimidine Biosynthesis: 28, 33
- Tyrosine, Tryptophan, and Phenylalanine Metabolism: 25, 22
- Arginine and Proline Metabolism: 24, 23
- Valine, Leucine, and Isoleucine Metabolism: 23, 10
- Glycolysis/Gluconeogenesis: 23, 29
- Lipopolysaccharide Biosynthesis: 21, 14
- Folate Metabolism: 21, 19
- TCA Cycle: 19, 18
- Aminosugar Metabolism: 17, 21
- Glycine, Serine, and Threonine Metabolism: 17, 18
- Pentose Phosphate Pathway: 15, 20
- O-Glycan Degradation: 15, 44
- Capsular Polysaccharide Biosynthesis: 14, 42
- Biotin Metabolism: 13, 12
- Histidine Metabolism: 13, 15
- Threonine and Lysine Metabolism: 11, 13
- Sphingolipid Metabolism: 11, 2
- Methionine Metabolism: 11, 10
- N-Glycan Degradation: 9, 85
- NAD Metabolism: 9, 9
- HMO Degradation: 8, 34
- Cysteine Metabolism: 8, 8
- Alanine and Aspartate Metabolism: 8, 16
- Pentose and Glucuronate Interconversions: 8, 15
- Unassigned: 6, 7
- Glutamate Metabolism: 6, 7
- Vitamin B6 Metabolism: 6, 2
- ROS Detoxification: 5, 8
- Spermidine and Putrescine Biosynthesis: 5, 3
- Thiamine Metabolism: 4, 4
- Inositol Phosphate Metabolism: 4, 2
- Bile Acid Metabolism: 3, 3
- Butanoate Metabolism: 2, 2
- Biomass: 1, 0
- Benzoate Degradation: 1, 1
- Porphyrin and Chlorophyll Metabolism: 1, 1
- Glutamate metabolism: 1, 4
- Nitrogen Metabolism: 1, 1

Biomass reaction Biomass reaction Bacteroides thetaiotaomicron: 34.7965 H2O [cytosol] + 0.25601 L-Glutamate [cytosol] + 0.50006 L-Alanine [cytosol] + 0.004668 acyl carrier protein [cytosol] + 0.004668 Coenzyme A [cytosol] + 0.004668 Nicotinamide adenine dinucleotide phosphate [cytosol] + 0.004668 Nicotinamide adenine dinucleotide [cytosol] + 0.004668 Sodium [cytosol] + 40.1701 ATP(4-) [cytosol] + 0.004668 Adenosylcobalamin [cytosol] + 0.23468 L-Aspartate [cytosol] + 0.2091 GTP [cytosol] + 0.004668 10-Formyltetrahydrofolate [cytosol] + 0.004668 5,6,7,8-Tetrahydrofolate [cytosol] + 0.25601 L-Glutamine [cytosol] + 0.5958 Glycine [cytosol] + 0.092623 L-Histidine [cytosol] + 0.43866 L-Leucine [cytosol] + 0.24665 L-Threonine [cytosol] + 0.004668 S-Adenosyl-L-methionine [cytosol] + 0.004668 Menaquinol 8 [cytosol] + 0.004668 Menaquinol 10 [cytosol] + 0.004668 Menaquinol 11 [cytosol] + 0.004668 Menaquinol 7 [cytosol] + 0.004668 Menaquinol 9 [cytosol] + 0.08898 L-Cysteine [cytosol] + 0.21543 L-Proline [cytosol] + 0.28828 L-Arginine [cytosol] + 0.18056 L-Phenylalanine [cytosol] + 0.23468 L-Asparagine [cytosol] + 0.004668 Biotin [cytosol] + 0.14934 L-Methionine [cytosol] + 0.004668 Calcium [cytosol] + 0.12988 CTP [cytosol] + 0.010648 Phosphatidylglycerol (ditetradecanoyl, n-C14:0) [cytosol] + 0.010648 cardiolipin (tetratetradecanoyl, n-C14:0) [cytosol] + 0.010648 Phosphatidylglycerol (dihexadecanoyl, n-C16:0) [cytosol] + 0.010648 cardiolipin (tetrahexadecanoyl, n-C16:0) [cytosol] + 0.010648 Phosphatidylglycerol (dioctadecanoyl, n-C18:0) [cytosol] + 0.010648 cardiolipin (tetraoctadecanoyl, n-C18:0) [cytosol] + 0.010648 cardiolipin (12-methyl-tetradecanoyl, anteiso-C15) [cytosol] + 0.010648 Phosphatidylglycerol (14-methyl-hexadecanoyl, anteiso-C17) [cytosol] + 0.010648 cardiolipin (14-methyl-hexadecanoyl, anteiso-C17) [cytosol] + 0.010648 cardiolipin (12-methyl-tridecanoyl, iso-C14) [cytosol] + 0.010648 cardiolipin (13-methyl-tetradecanoyl, iso-C15) [cytosol] + 0.010648 cardiolipin (14-methyl-pentadecanoyl, iso-C16) [cytosol] + 0.010648 Phosphatidylglycerol (15-methyl-hexadecanoyl, iso-C17) [cytosol] + 0.010648 cardiolipin (15-methyl-hexadecanoyl, iso-C17) [cytosol] + 0.004668 Co2+ [cytosol] + 0.004668 Capsule polysaccharide (B.thetaiotaomicron specific) [extracellular space] + 0.004668 Spermidine [cytosol] + 0.14027 UTP [cytosol] + 0.33355 L-Lysine [cytosol] + 0.01945 Lipopolysacharide BT [extracellular space] + 0.004668 Ceramide phosphoethanolamine (B. thetaiotaomicron specific) [extracellular space] + 0.004668 Sphingomyelin (B. thetaiotaomicron specific) [extracellular space] + 0.004668 Fe2+ [cytosol] + 0.004668 Fe3+ [cytosol] + 0.004668 Flavin adenine dinucleotide oxidized [cytosol] + 0.023503 dTTP [cytosol] + 0.2097 L-Serine [cytosol] + 0.023503 dATP [cytosol] + 0.004668 Protoheme [cytosol] + 0.28255 L-Isoleucine [cytosol] + 0.004668 potassium [cytosol] + 0.004668 5-Methyltetrahydrofolate [cytosol] + 0.004668 magnesium [cytosol] + 0.004668 Mn2+ [cytosol] + 0.023503 dGTP [cytosol] + 0.023503 dCTP [cytosol] + 0.004668 Pyridoxal 5'-phosphate [cytosol] + 0.010648 phosphatidylethanolamine (dihexadecanoyl, n-C16:0) [cytosol] + 0.010648 Phosphatidylglycerol (didodecanoyl, n-C12:0) [cytosol] + 0.010648 Phosphatidylglycerol (dioctadec-11-enoyl, n-C18:1) [cytosol] + 0.092476 Peptidoglycan subunit of Escherichia coli [cytosol] + 0.092476 Undecaprenyl diphosphate [cytosol] + 0.010648 phosphatidylethanolamine (didodecanoyl, n-C12:0) [cytosol] + 0.010648 phosphatidylethanolamine (ditetradecanoyl, n-C14:0) [cytosol] + 0.010648 phosphatidylethanolamine (dioctadecanoyl, n-C18:0) [cytosol] + 0.010648 phosphatidylethanolamine (dioctadec-11-enoyl, n-C18:1) [cytosol] + 0.010648 Phosphatidylethanolamine (12-methyl-tetradecanoyl, anteiso-C15) [cytosol] + 0.010648 Phosphatidylethanolamine (14-methyl-hexadecanoyl, anteiso-C17) [cytosol] + 0.010648 Phosphatidylethanolamine (12-methyl-tridecanoyl, iso-C14) [cytosol] + 0.010648 Phosphatidylethanolamine (13-methyl-tetradecanoyl, iso-C15) [cytosol] + 0.010648 Phosphatidylethanolamine (14-methyl-pentadecanoyl, iso-C16) [cytosol] + 0.010648 Phosphatidylethanolamine (15-methyl-hexadecanoyl, iso-C17) [cytosol] + 0.004668 Riboflavin [cytosol] + 0.004668 Thiamine diphosphate [cytosol] + 0.13425 L-Tyrosine [cytosol] + 0.055157 L-Tryptophan [cytosol] + 0.4116 L-Valine [cytosol] + 0.004668 Zinc [cytosol] => 40 proton [cytosol] + 39.9953 hydrogenphosphate [cytosol] + 40 ADP [cytosol] + 0.004668 apoprotein [cytosol] + 0.60238 Diphosphate [cytosol]